One subsystem of 56425.4 (emmamglass/ProbioticsAndWomensHealth), a genome-scale metabolic model of Mycobacterium bohemicum: 29 reactions and 20 genes.
The model file names no subsystems; reactions are grouped by the subsystem or pathway that their identifiers have in BiGG, VMH, KEGG or MetaCyc, so a group may be only a fragment of its pathway.
Gene identifiers with a prefix, such as rme:Rmet_2501, appear to be sequence matches in KEGG and can belong to other species.

reaction | equation | compartment | EC | gene rule | PMID
glutathione-S-transferase | GSH + 2,3-Epoxyaflatoxin B1 <=> Aflatoxin B1exo-8,9-epoxide-GSH | cytosol | 2.5.1.18 | rme:Rmet_2501 or sye:Syncc9902_1396 | -
1,1-Dichloroethylene-Epoxide:Glutathione S-(Chloroepoxyethyl)Transferase [2-(S-Glutathionyl)Acetyl-Chloride-Forming] | 2,2-Dichlorooxirane + GSH <=> 2-(S-Glutathionyl)acetyl chloride + H+ + Cl- | cytosol | 2.5.1.18 | rme:Rmet_2501 or sye:Syncc9902_1396 | -
Trichloroethene:Glutathione S-(1,2-Dichlorovinyl)Transferase | TCE + GSH <=> DCVG + H+ + Cl- | cytosol | 2.5.1.18 | rme:Rmet_2501 or sye:Syncc9902_1396 | -
2-(S-Glutathionyl)Acetyl-Chloride:Glutathione 2-(S-Glutathionyl)Acetyltransferase | GSH + 2-(S-Glutathionyl)acetyl chloride <=> 2-(S-Glutathionyl)acetyl glutathione + H+ + Cl- | cytosol | 2.5.1.18 | rme:Rmet_2501 or sye:Syncc9902_1396 | -
Chloroacetyl-Chloride:Glutathione S-Chloroacetyltransferase | Chloroacetyl chloride + GSH <=> S-(2-Chloroacetyl)glutathione + H+ + Cl- | cytosol | 2.5.1.18 | rme:Rmet_2501 or sye:Syncc9902_1396 | -
1-Nitro-5-Hydroxy-6-Glutathionyl-5,6-Dihydronaphthalene Glutathione-Lyase (Epoxide-Forming) | 1-Nitronaphthalene-5,6-oxide + GSH <=> 1-Nitro-5-hydroxy-6-glutathionyl-5,6-dihydronaphthalene | cytosol | 2.5.1.18 | rme:Rmet_2501 or sye:Syncc9902_1396 | -
1-Nitro-7-Hydroxy-8-Glutathionyl-7,8-Dihydronaphthalene Glutathione-Lyase (Epoxide-Forming) | 1-Nitronaphthalene-7,8-oxide + GSH <=> 1-Nitro-7-hydroxy-8-glutathionyl-7,8-dihydronaphthalene | cytosol | 2.5.1.18 | rme:Rmet_2501 or sye:Syncc9902_1396 | -
2,3-Dihydro-2-S-Glutathionyl-3-Hydroxy Bromobenzene Glutathione-Lyase (Epoxide-Forming) | Bromobenzene-2,3-oxide + GSH <=> 2,3-Dihydro-2-S-glutathionyl-3-hydroxy bromobenzene | cytosol | 2.5.1.18 | rme:Rmet_2501 or sye:Syncc9902_1396 | -
(1S)-Hydroxy-(2S)-Glutathionyl-1,2-Dihydronaphthalene Glutathione-Lyase (Epoxide-Forming) | (1S,2R)-Naphthalene epoxide + GSH <=> (1S)-Hydroxy-(2S)-glutathionyl-1,2-dihydronaphthalene | cytosol | 2.5.1.18 | rme:Rmet_2501 or sye:Syncc9902_1396 | -
S-(2,2-Dichloro-1-Hydroxy)Ethyl-Glutathione 2,2-Dichloroacetaldehyde-Lyase (Glutathione-Forming) | 2,2-Dichloroacetaldehyde + GSH <=> S-(2,2-Dichloro-1-hydroxy)ethyl glutathione | cytosol | 2.5.1.18 | rme:Rmet_2501 or sye:Syncc9902_1396 | -
4,5-Dihydro-4-Hydroxy-5-S-Glutathionyl-Benzo[A]Pyrene Glutathione-Lyase (Epoxide-Forming) | Benzo[a]pyrene-4,5-oxide + GSH <=> 4,5-Dihydro-4-hydroxy-5-S-glutathionyl-benzo[a]pyrene | cytosol | 2.5.1.18 | rme:Rmet_2501 or sye:Syncc9902_1396 | -
2-Bromoacetaldehyde:Glutathione S-(Formylmethyl)Transferase | 2-Bromoacetaldehyde + GSH <=> HBr + S-(Formylmethyl)glutathione + H+ | cytosol | 2.5.1.18 | rme:Rmet_2501 or sye:Syncc9902_1396 | -
1,2-Dibromoethane:Glutathione Ethylenetransferase | 1,2-Dibromoethane + GSH <=> Glutathione episulfonium ion + H+ + 2 HBr | cytosol | 2.5.1.18 | rme:Rmet_2501 or sye:Syncc9902_1396 | -
(1R)-Glutathionyl-(2R)-Hydroxy-1,2-Dihydronaphthalene Glutathione-Lyase (Epoxide-Forming) | GSH + (1S,2R)-Naphthalene epoxide <=> (1R)-Glutathionyl-(2R)-hydroxy-1,2-dihydronaphthalene | cytosol | 2.5.1.18 | rme:Rmet_2501 or sye:Syncc9902_1396 | -
3,4-Dihydro-3-Hydroxy-4-S-Glutathionyl Bromobenzene Glutathione-Lyase (Epoxide-Forming) | Bromobenzene-3,4-oxide + GSH <=> 3,4-Dihydro-3-hydroxy-4-S-glutathionyl bromobenzene | cytosol | 2.5.1.18 | rme:Rmet_2501 or sye:Syncc9902_1396 | -
1-Nitro-5-Glutathionyl-6-Hydroxy-5,6-Dihydronaphthalene Glutathione-Lyase (Epoxide-Forming) | GSH + 1-Nitronaphthalene-5,6-oxide <=> 1-Nitro-5-glutathionyl-6-hydroxy-5,6-dihydronaphthalene | cytosol | 2.5.1.18 | rme:Rmet_2501 or sye:Syncc9902_1396 | -
(1R)-Hydroxy-(2R)-Glutathionyl-1,2-Dihydronaphthalene Glutathione-Lyase (Epoxide-Forming) | (1R,2S)-Naphthalene epoxide + GSH <=> (1R)-Hydroxy-(2R)-glutathionyl-1,2-dihydronaphthalene | cytosol | 2.5.1.18 | rme:Rmet_2501 or sye:Syncc9902_1396 | -
1-Nitro-7-Glutathionyl-8-Hydroxy-7,8-Dihydronaphthalene Glutathione-Lyase (Epoxide-Forming) | GSH + 1-Nitronaphthalene-7,8-oxide <=> 1-Nitro-7-glutathionyl-8-hydroxy-7,8-dihydronaphthalene | cytosol | 2.5.1.18 | rme:Rmet_2501 or sye:Syncc9902_1396 | -
Trichloroethanol:NAD+ oxidoreductase | Chloral hydrate + NADH + H+ <=> Trichloroethanol + H2O + NAD | cytosol | 1.1.1.1 | mit:OCO_26870 or mnv:MNVI_44860 or pact:CA264_20025 or mter:4434518_03589 or paj:PAJ_1939 or mmi:MMAR_2782 or msm:MSMEG_6616 or toy:FO059_07865 or mpa:MAP_0595c or tvo:TVG1348694 or mdx:BTO20_12475 or gpo:GPOL_c28920 or rpb:RPB_1148 or rpy:Y013_06250 or bxe:Bxe_C1266 or bts:Btus_1061 or efa:EF0111 | -
bromobenzene-3,4-oxide hydrolase | H2O + Bromobenzene-3,4-oxide <=> Bromobenzene-3,4-dihydrodiol | cytosol | 3.3.2.9 | fal:FRAAL3740 | -
(1R,2S)-naphthalene 1,2-oxide hydrolase | H2O + (1R,2S)-Naphthalene epoxide <=> trans-1,2-Dihydronaphthalene-1,2-diol | cytosol | 3.3.2.9 | fal:FRAAL3740 | -
epoxide hydrolase | H2O + 2,3-Epoxyaflatoxin B1 <=> Aflatoxin B1 diol | cytosol | 3.3.2.9 | fal:FRAAL3740 | -
microsomal epoxide hydrolase | 1a,11b-Dihydro-4,9-dimethylbenz[a]anthra[3,4-b]oxirene + H2O <=> trans-3,4-Dihydro-3,4-dihydroxy-7,12-dimethylbenz[a]anthracene | cytosol | 3.3.2.9 | fal:FRAAL3740 | -
(1S,2R)-naphthalene 1,2-oxide hydrolase | H2O + (1S,2R)-Naphthalene epoxide <=> 1,2-Dihydronaphthalene-1,2-diol | cytosol | 3.3.2.9 | fal:FRAAL3740 | -
benzo[a]pyrene-7,8-oxide hydrolase | Benzo[a]pyrene-7,8-oxide + H2O <=> Benzo[a]pyrene-cis-7,8-dihydrodiol | cytosol | 3.3.2.9 | fal:FRAAL3740 | -
7,8-dihydro-7-hydroxy-8-S-glutathionyl-benzo[a]pyrene hydrolase | Benzo[a]pyrene-cis-7,8-dihydrodiol + GSH <=> 7,8-Dihydro-7-hydroxy-8-S-glutathionyl-benzo[a]pyrene + H2O | cytosol | 2.5.1.18 | rme:Rmet_2501 or sye:Syncc9902_1396 | -
1-nitronaphthalene-5,6-oxide hydrolase | H2O + 1-Nitronaphthalene-5,6-oxide <=> 1,2-Dihydro-5-nitro-1,2-naphthalenediol | cytosol | 3.3.2.9 | fal:FRAAL3740 | -
microsomal epoxide hydrolase | 7,12-Dimethylbenz[a]anthracene 5,6-oxide + H2O <=> trans-5,6-Dihydro-5,6-dihydroxy-7,12-dimethylbenz[a]anthracene | cytosol | 3.3.2.9 | fal:FRAAL3740 | -
bromobenzene-2,3-oxide hydrolase | H2O + Bromobenzene-2,3-oxide <=> Bromobenzene-2,3-dihydrodiol | cytosol | 3.3.2.9 | fal:FRAAL3740 | -

Genes: rme:Rmet_2501, sye:Syncc9902_1396, mit:OCO_26870, mnv:MNVI_44860, pact:CA264_20025, mter:4434518_03589, paj:PAJ_1939, mmi:MMAR_2782, msm:MSMEG_6616, toy:FO059_07865, mpa:MAP_0595c, tvo:TVG1348694, mdx:BTO20_12475, gpo:GPOL_c28920, rpb:RPB_1148, rpy:Y013_06250, bxe:Bxe_C1266, bts:Btus_1061, efa:EF0111, fal:FRAAL3740

Subsystem: Metabolism of xenobiotics by cytochrome P450